One subsystem of 699186.6 (emmamglass/Bacterial_Pathogens_GENRE_Database), a genome-scale metabolic model of Enterococcus faecalis R712: 13 reactions and 13 genes.
The model file names no subsystems; reactions are grouped by the subsystem or pathway that their identifiers have in BiGG, VMH, KEGG or MetaCyc, so a group may be only a fragment of its pathway.
Identifiers like lpil:LIP_0154 are KEGG genes, often of other species, which seem to stand in for this genome's matching genes.

1. 5-Formyltetrahydrofolate Cyclo-Ligase, EC 6.3.3.2
   ATP + 5-Formyltetrahydrofolate -> 5-10-Methenyltetrahydrofolate + ADP + Phosphate  (cytosol)
   Genes: lpil:LIP_0154 or lki:LKI_09915 or efa:EF2791

2. Methenyltetrahydrofolate Cyclohydrolase, EC 3.5.4.9
   H+ + 10-Formyltetrahydrofolate <-> H2O + 5-10-Methenyltetrahydrofolate  (cytosol)
   Genes: efa:EF0978

3. Methylenetetrahydrofolate Dehydrogenase (Nadp+), EC 1.5.1.5
   NADPH + 5-10-Methenyltetrahydrofolate <-> NADP + 5-10-Methylenetetrahydrofolate  (cytosol)
   Genes: efa:EF0978

4. 5-methyltetrahydrofolate:NAD+ oxidoreductase, EC 1.5.1.20
   NAD + 5-Methyltetrahydrofolate <-> NADH + H+ + 5-10-Methylenetetrahydrofolate  (cytosol)

5. N2-Formyl-N1-(5-phospho-D-ribosyl)glycinamide formyltransferase, EC 2.1.2.2
   2 H+ + Tetrahydrofolate + N-Formyl-GAR <-> H2O + 5-10-Methenyltetrahydrofolate + GAR  (cytosol)
   Genes: efa:EF1779

6. 10-Formyltetrahydrofolate:L-methionyl-tRNA N-formyltransferase, EC 2.1.2.9
   10-Formyltetrahydrofolate + L-Methionyl-tRNA <-> N-Formylmethionyl-tRNA + H+ + Tetrahydrofolate  (cytosol)
   Genes: exm:U719_10860 or eat:EAT1b_2867 or efq:DR75_1839

7. Formate--Tetrahydrofolate Ligase, EC 6.3.4.3
   ATP + Formate + Tetrahydrofolate <-> ADP + Phosphate + 10-Formyltetrahydrofolate  (cytosol)
   Genes: asac:ATHSA_0965 or efa:EF1725

8. 5,6,7,8-Tetrahydrofolate:Nadp+ Oxidoreductase, EC 1.5.1.3
   Folate + 2 NADPH + 2 H+ <-> 2 NADP + Tetrahydrofolate  (cytosol)
   Genes: magq:MGMAQ_1565 or efa:EF1577 or dat:HRM2_08780

9. 5,6,7,8-tetrahydrofolate:NADP+ oxidoreductase, EC 1.5.1.3
   NADP + Tetrahydrofolate <-> NADPH + H+ + Dihydrofolate  (cytosol)
   Genes: magq:MGMAQ_1565 or efa:EF1577 or dat:HRM2_08780

10. Dihydrofolate:NAD+ oxidoreductase, EC 1.5.1.3
   NAD + Dihydrofolate <-> NADH + H+ + Folate  (cytosol)
   Genes: magq:MGMAQ_1565 or efa:EF1577 or dat:HRM2_08780

11. 5,6,7,8-Tetrahydrofolate:NAD+ oxidoreductase, EC 1.5.1.3
   2 NAD + Tetrahydrofolate <-> 2 NADH + 2 H+ + Folate  (cytosol)
   Genes: magq:MGMAQ_1565 or efa:EF1577 or dat:HRM2_08780

12. Dihydrofolate:NADP+ oxidoreductase, EC 1.5.1.3
   NADP + Dihydrofolate <-> NADPH + H+ + Folate  (cytosol)
   Genes: magq:MGMAQ_1565 or efa:EF1577 or dat:HRM2_08780

13. 5,6,7,8-Tetrahydrofolate:NAD+ oxidoreductase, EC 1.5.1.3
   NADH + H+ + Dihydrofolate <-> NAD + Tetrahydrofolate  (cytosol)
   Genes: magq:MGMAQ_1565 or efa:EF1577 or dat:HRM2_08780

Genes: exm:U719_10860, eat:EAT1b_2867, efq:DR75_1839, lpil:LIP_0154, lki:LKI_09915, efa:EF2791, asac:ATHSA_0965, efa:EF1725, magq:MGMAQ_1565, efa:EF1577, dat:HRM2_08780, efa:EF0978, efa:EF1779

Subsystem: One carbon pool by folate